De Novo Triacylglycerol Biosynthesis TG(20:0/i-17:0/i-15:0) (SMP0140773, PW142441)

Organism: Mus musculus
Category: Metabolite Pathway / Metabolic
Propagated by homology from PW035137

Description
A triglyceride (TG, triacylglycerol, TAG, or triacylglyceride) is an ester derived from glycerol and three fatty acids. Triglycerides are the main constituents of body fat in humans and other animals, as well as vegetable fat. They are also present in the blood to enable the bidirectional transference of adipose fat and blood glucose from the liver, and are a major component of human skin oils. (Wikipedia) De novo biosynthesis of triglycerides is also known as the phosphatidic acid pathway, and it is mainly associated with the liver and adipose tissue. All membrane-localized enzymes are coloured dark green in the image. First, dihydroxyacetone phosphate (or glycerone phosphate) from glycolysis is used by the cytosolic enzyme glycerol-3-phosphate dehydrogenase [NAD(+)] to synthesize sn-glycerol 3-phosphate. Second, the mitochondrial outer membrane enzyme glycerol-3-phosphate acyltransferase esterifies an acyl-group to the sn-1 position of sn-glycerol 3-phosphate to form 1-acyl-sn-glycerol 3-phosphate (lysophosphatidic acid or LPA). The next three steps are localized to the endoplasmic reticulum membrane. The enzyme 1-acyl-sn-glycerol-3-phosphate acyltransferase converts LPA into phosphatidic acid (1,2-diacyl-sn-glycerol 3-phosphate) by esterifying an acyl-group to the sn-2 position of the glycerol backbone. Next, magnesium-dependent phosphatidate phosphatase catalyzes the conversion of phosphatidic acid into diacylglycerol. Last, the enzyme diacylglycerol O-acyltransferase synthesizes triacylglycerol from diacylglycerol and a fatty acyl-CoA.

Reactions among these elements
1. Dihydroxyacetone phosphate + NADH => Glycerol 3-phosphate + NAD; enzyme: Glycerol-3-phosphate dehydrogenase [NAD(+)], cytoplasmic (Gpd1)
2. Eicosanoyl-CoA + Glycerol 3-phosphate => Coenzyme A + LysoPA(20:0/0:0); enzyme: Glycerol-3-phosphate acyltransferase (Gpam)
3. LysoPA(20:0/0:0) + Isoheptadecanoyl-CoA => Coenzyme A + PA(20:0/i-17:0); enzyme: 1-Acyl-sn-glycerol-3-phosphate acyltransferase (Agpat2)
4. PA(20:0/i-17:0) + Water => DG(20:0/i-17:0/0:0) + Phosphate; enzyme: Phosphatidate phosphatase (Lpin1)
5. DG(20:0/i-17:0/0:0) + Isopentadecanoyl-CoA => TG(20:0/i-17:0/i-15:0) + Coenzyme A; enzyme: Diacylglycerol O-acyltransferase

Proteins
Glycerol-3-phosphate dehydrogenase [NAD(+)], cytoplasmic (Gpd1, P13707); Glycerol-3-phosphate dehydrogenase [NAD(+)], cytoplasmic (Gpd1, Q5DTS5); Glycerol-3-phosphate acyltransferase; 1-acyl-sn-glycerol-3-phosphate acyltransferase

Genes in the diagram
Gpam, Agpat1, Lpin1, Dgat1

Metabolites
Coenzyme A; DG(20:0/i-17:0/0:0); Dihydroxyacetone phosphate; Eicosanoyl-CoA; Glycerol 3-phosphate; Hydrogen Ion; Isoheptadecanoyl-CoA; Isopentadecanoyl-CoA; LysoPA(20:0/0:0); NAD; NADH; PA(20:0/i-17:0); Phosphate; TG(20:0/i-17:0/i-15:0); Water

References
PMID 3027100, PMID 3755721, PMID 3015943, PMID 1721057, PMID 16682971, PMID 16141072, PMID 9299423, PMID 14656967, PMID 15367102, PMID 11792863, PMID 11138012, PMID 9789033